AGORA 1.03 Coprobacillus sp. D7: Purine synthesis
Organism: Coprobacillus sp. D7
11 reactions and 12 genes.

1. adenylsuccinate lyase (ADSL1r), EC 4.3.2.2
   N6-(1,2-Dicarboxyethyl)-AMP <-> AMP + Fumarate  (cytosol)
   Genes: 556270.3.peg.2903

2. adenylosuccinate lyase (ADSL2r), EC 4.3.2.2
   (S)-2-[5-Amino-1-(5-phospho-D-ribosyl)imidazole-4-carboxamido]succinate <-> 5-Amino-1-(5-Phospho-D-ribosyl)imidazole-4-carboxamide + Fumarate  (cytosol)
   Genes: 556270.3.peg.2903

3. Phosphoribosylaminoimidazolecarboxamide Formyltransferase (AICART), EC 2.1.2.3
   10-Formyltetrahydrofolate + 5-Amino-1-(5-Phospho-D-ribosyl)imidazole-4-carboxamide <-> 5-Formamido-1-(5-phospho-D-ribosyl)imidazole-4-carboxamide + 5,6,7,8-Tetrahydrofolate  (cytosol)
   Genes: 556270.3.peg.2900

4. IMP Cyclohydrolase (IMPC), EC 2.1.2.3, 3.5.4.10
   Water + IMP <-> 5-Formamido-1-(5-phospho-D-ribosyl)imidazole-4-carboxamide  (cytosol)
   Genes: 556270.3.peg.2900

5. Glutamine Phosphoribosyldiphosphate Amidotransferase (GLUPRT), EC 2.4.2.14
   L-glutamine + Water + 5-Phospho-alpha-D-ribose 1-diphosphate -> L-glutamate(1-) + Diphosphate + 5-Phospho-beta-D-ribosylamine  (cytosol)
   Genes: 556270.3.peg.217 or 556270.3.peg.3053

6. phosphoribosylglycinamide synthetase (PRAGS)
   ATP + Glycine + 5-Phospho-beta-D-ribosylamine -> ADP + N1-(5-Phospho-D-ribosyl)glycinamide + proton + hydrogenphosphate  (cytosol)
   Genes: 556270.3.peg.2901

7. phosphoribosylglycinamide formyltransferase, irreversible (GARFTi)
   10-Formyltetrahydrofolate + N1-(5-Phospho-D-ribosyl)glycinamide -> N2-Formyl-N1-(5-phospho-D-ribosyl)glycinamide + proton + 5,6,7,8-Tetrahydrofolate  (cytosol)
   Genes: 556270.3.peg.2899

8. Phosphoribosylformylglycinamidine Synthase (PRFGS), EC 6.3.5.3
   ATP + N2-Formyl-N1-(5-phospho-D-ribosyl)glycinamide + L-glutamine + Water -> ADP + 2-(Formamido)-N1-(5-phospho-D-ribosyl)acetamidine + L-glutamate(1-) + proton + hydrogenphosphate  (cytosol)
   Genes: 556270.3.peg.2902

9. phosphoribosylaminoimidazole synthase (PRAIS), EC 6.3.3.1
   ATP + 2-(Formamido)-N1-(5-phospho-D-ribosyl)acetamidine -> ADP + 5-amino-1-(5-phospho-D-ribosyl)imidazole + 2 proton + hydrogenphosphate  (cytosol)
   Genes: 556270.3.peg.2360 or 556270.3.peg.2751 or 556270.3.peg.2898

10. Phosphoribosylaminoimidazole carboxylase (AIRC4)
   5-amino-1-(5-phospho-D-ribosyl)imidazole + ATP + Bicarbonate -> 5-amino-1-(5-phospho-D-ribosyl)imidazole-4-carboxylate + ADP + proton + hydrogenphosphate  (cytosol)
   Genes: 556270.3.peg.2896

11. phosphoribosylaminoimidazolesuccinocarboxamide synthase (PRASCSi), EC 6.3.2.6
   5-amino-1-(5-phospho-D-ribosyl)imidazole-4-carboxylate + L-aspartate(1-) + ATP -> (S)-2-[5-Amino-1-(5-phospho-D-ribosyl)imidazole-4-carboxamido]succinate + ADP + proton + hydrogenphosphate  (cytosol)
   Genes: 556270.3.peg.2897